AGORA2 Escherichia coli 99 1781: Unassigned
Organism: Escherichia coli 99 1781
5 reactions and 9 genes.

1. Propanoate:CoA ligase (AMP-forming) irreversible (r0318i)
   ATP + H+ + Propionate => Propinol adenylate + Diphosphate  (cytosol)
   Genes: BC65_RS01000 or WP_000078217.1

2. Propinol Adenylate:Coa Ligase (AMP-Forming) Ec:6.2.1.17 Ec:6.2.1.1 (r0220)
   Propinol adenylate + CoA <=> AMP + H+ + Propanoyl-CoA  (cytosol)
   Genes: WP_000078217.1 or BC65_RS01000

3. ATP:(R)-Glycerate 3-Phosphotransferase Ec:2.7.1.31 (r0339)
   ATP + D-glycerate => 3-Phospho-D-glycerate + ADP + H+  (cytosol)
   Genes: (BC65_RS20325 or WP_001301934.1 or WP_000706350.1) or (BC65_RS13530 or BC65_RS08970 or WP_001302086.1)

4. Isocitrate:NADP+ Oxidoreductase (Decarboxylating) Ec:1.1.1.42 (r0422)
   Isocitrate + NADP+ <=> oxalatosuccinate(3-) + H+ + NADPH  (cytosol)
   Genes: BC65_RS16515

5. Oxalosuccinate:NADP+ Oxidoreductase (Decarboxylating) Ec:1.1.1.42 (r0082)
   oxalatosuccinate(3-) + H+ => 2-Oxoglutarate + CO2  (cytosol)
   Genes: BC65_RS16515